# Two-component system - Prosthecochloris sp. HL-130-GSB
KEGG pathway prs02020
Organism: Prosthecochloris sp. HL-130-GSB (Prokaryotes > Bacteria > Chlorobiota > Prosthecochloris)
Derived from the reference map by orthology, which does not show that the pathway is active here.
Class: Environmental Information Processing > Signal transduction

Interactions and regulation (reference wiring, genes placed by orthology):
Key: -> activation, -| inhibition, => induced expression, =| repressed expression, --- binding, -+- dissociation, ..> indirect effect, -/- lost interaction, ... state change.
Orthophosphate is linked to B9H02_07610 [phoR] (relation type not given)
B9H02_07610 [phoR] -> B9H02_07615 [phoB] (phosphorylation)
B9H02_07615 [phoB] => B9H02_10930 [ALP]
CAI-1 is linked to B9H02_08260 [cqsS]/B9H02_08330 [cqsS]/B9H02_07100 [cqsS] (relation type not given)
B9H02_03520 [two-component system, sensor histidine kinase] -> B9H02_09575 [hptB] (phosphorylation)

Genes:
B9H02_07610: PAS domain-containing sensor histidine kinase [K07636; EC 2.7.13.3]
B9H02_07615: DNA-binding response regulator [K07657]
B9H02_10930: hypothetical protein [K01077; EC 3.1.3.1]
B9H02_06480: phosphate-binding protein [K02040]
B9H02_08390: phosphate ABC transporter substrate-binding protein [K02040]
B9H02_03900: protease [K04771; EC 3.4.21.107]
B9H02_08340: DNA-binding response regulator [K07665]
B9H02_11335: hypothetical protein [K07668]
B9H02_00005: chromosomal replication initiation protein DnaA [K02313]
B9H02_06870: hypothetical protein [K19611]
B9H02_07845: hypothetical protein [K13533; EC 2.7.13.3]
B9H02_05350: hypothetical protein [K07346]
B9H02_00515: transcriptional regulator [K04751]
B9H02_04080: glutamine synthetase type III [K01915; EC 6.3.1.2]
B9H02_03585: sigma-54-dependent Fis family transcriptional regulator [K02584]
B9H02_06550: sigma-54-dependent Fis family transcriptional regulator [K07714]
B9H02_05665: RNA polymerase sigma-54 factor [K03092]
B9H02_06940: hydrogenase 2 large subunit [K06281; EC 1.12.99.6]
B9H02_05485: hypothetical protein [K13589]
B9H02_08260: hypothetical protein [K10916; EC 2.7.13.3, 3.1.3.-]
B9H02_08330: hypothetical protein [K10916; EC 2.7.13.3, 3.1.3.-]
B9H02_07100: hypothetical protein [K10916; EC 2.7.13.3, 3.1.3.-]
B9H02_01205: hypothetical protein [K08738]
B9H02_02595: hypothetical protein [K08738]
B9H02_03390: cytochrome ubiquinol oxidase subunit I [K00425; EC 7.1.1.7]
B9H02_03385: cytochrome d ubiquinol oxidase subunit II [K00426; EC 7.1.1.7]
B9H02_04285: hypothetical protein [K12340]
B9H02_07200: transporter [K12340]
B9H02_01080: transporter [K12340]
B9H02_07320: hypothetical protein [K12340]
B9H02_09315: hypothetical protein [K25307; EC 3.1.3.48]
B9H02_03520: hybrid sensor histidine kinase/response regulator [K20974; EC 2.7.13.3]
B9H02_09575: hypothetical protein [K20976]
